Pyrimidine metabolism - Mesorhizobium sp. AR10
KEGG pathway mesu00240
Organism: Mesorhizobium sp. AR10 (Prokaryotes > Bacteria > Alphaproteobacteria > Mesorhizobium)
Projected from a reference pathway through KEGG orthologs, so not all of it need apply to this organism.
Only part of this genome's gene assignments is listed here.
Class: Metabolism > Nucleotide metabolism

## Pyrimidine degradation, uracil => beta-alanine, thymine => 3-aminoisobutanoate (module M00046, complete in this genome)
(1) Uracil <=> 5,6-Dihydrouracil. 5,6-Dihydrouracil + NAD+ <=> Uracil + NADH + H+ (R00977, EC 1.3.1.1). Catalysed by dihydropyrimidine dehydrogenase (NAD+) subunit PreA: preA (LHFGNBLO_003070).
(2) 5,6-Dihydrouracil <=> 3-Ureidopropionate. 5,6-Dihydrouracil + H2O <=> 3-Ureidopropionate (R02269, EC 3.5.2.2). Catalysed by dihydropyrimidinase: hydA (LHFGNBLO_003081).
(3) 3-Ureidopropionate => beta-Alanine. 3-Ureidopropionate + H2O <=> beta-Alanine + CO2 + Ammonia (R00905, EC 3.5.1.6). Catalysed by beta-ureidopropionase / N-carbamoyl-L-amino-acid hydrolase: LHFGNBLO_003080.
(4) New starting compound: Thymine <=> (R)-5,6-Dihydrothymine. (R)-5,6-Dihydrothymine + NAD+ <=> Thymine + NADH + H+ (R11026, EC 1.3.1.1). Catalysed by dihydropyrimidine dehydrogenase (NAD+) subunit PreA: preA.
(5) (R)-5,6-Dihydrothymine <=> (R)-3-Ureidoisobutyrate. (R)-5,6-Dihydrothymine + H2O <=> (R)-3-Ureidoisobutyrate (R03055, EC 3.5.2.2). Catalysed by dihydropyrimidinase: hydA.
(6) (R)-3-Ureidoisobutyrate => (R)-3-Amino-2-methylpropanoate. (R)-3-Ureidoisobutyrate + H2O <=> (R)-3-Amino-2-methylpropanoate + CO2 + Ammonia (R04666, EC 3.5.1.6). Catalysed by beta-ureidopropionase / N-carbamoyl-L-amino-acid hydrolase: LHFGNBLO_003080.

## Pyrimidine ribonucleotide biosynthesis, UMP => UDP/UTP,CDP/CTP (module M00052, complete in this genome)
(1) UMP <=> UDP. ATP + UMP <=> ADP + UDP (R00158, EC 2.7.4.22). Catalysed by uridylate kinase: pyrH (LHFGNBLO_004049).
(2) UDP <=> UTP. ATP + UDP <=> ADP + UTP (R00156, EC 2.7.4.6). Catalysed by nucleoside-diphosphate kinase: ndk (LHFGNBLO_005070).
(3) UTP => CTP. ATP + UTP + Ammonia <=> ADP + Orthophosphate + CTP (R00571, EC 6.3.4.2). Catalysed by CTP synthase: LHFGNBLO_004023. Alternatively: ATP + UTP + L-Glutamine + H2O <=> ADP + Orthophosphate + CTP + L-Glutamate (R00573, EC 6.3.4.2). Catalysed by CTP synthase: LHFGNBLO_004023.
(4) CTP <=> CDP. ATP + CDP <=> ADP + CTP (R00570, EC 2.7.4.6). Catalysed by nucleoside-diphosphate kinase: ndk.

## Pyrimidine deoxyribonucleotide biosynthesis, UDP => dTTP (module M00938, partly present)
(1) UDP => dUDP. Reaction R02018.
(2) dUDP <=> dUTP. ATP + dUDP <=> ADP + dUTP (R02331, EC 2.7.4.6). Catalysed by nucleoside-diphosphate kinase: ndk.
(3) dUTP => dUMP. dUTP + H2O <=> dUMP + Diphosphate (R02100, EC 3.6.1.23). Catalysed by dUTP diphosphatase: dut (LHFGNBLO_000430).
(4) dUMP => dTMP. Reaction R02101 or R06613.
(5) dTMP => dTDP. ATP + dTMP <=> ADP + dTDP (R02094, EC 2.7.4.9). Catalysed by dTMP kinase: tmk (LHFGNBLO_003945).
(6) dTDP <=> dTTP. ATP + dTDP <=> ADP + dTTP (R02093, EC 2.7.4.6). Catalysed by nucleoside-diphosphate kinase: ndk.

## Further reactions
L-Glutamine => Carbamoyl phosphate. 2 ATP + L-Glutamine + HCO3- + H2O <=> 2 ADP + Orthophosphate + L-Glutamate + Carbamoyl phosphate (R00575, EC 6.3.5.5). Catalysed by carbamoyl-phosphate synthase large subunit: carB (LHFGNBLO_002665); carbamoyl-phosphate synthase small subunit: carA (LHFGNBLO_002683).
N-Carbamoyl-L-aspartate <=> (S)-Dihydroorotate. (S)-Dihydroorotate + H2O <=> N-Carbamoyl-L-aspartate (R01993, EC 3.5.2.3). Catalysed by dihydroorotase: pyrC (LHFGNBLO_006200).
Orotate + 5-Phospho-alpha-D-ribose 1-diphosphate <=> Orotidine 5'-phosphate. Orotidine 5'-phosphate + Diphosphate <=> Orotate + 5-Phospho-alpha-D-ribose 1-diphosphate (R01870, EC 2.4.2.10). Catalysed by orotate phosphoribosyltransferase: pyrE (LHFGNBLO_005212).
Orotidine 5'-phosphate => UMP. Orotidine 5'-phosphate <=> UMP + CO2 (R00965, EC 4.1.1.23). Catalysed by orotidine-5'-phosphate decarboxylase: pyrF (LHFGNBLO_000904).
Uracil => UMP. UMP + Diphosphate <=> Uracil + 5-Phospho-alpha-D-ribose 1-diphosphate (R00966, EC 2.4.2.9). Catalysed by uracil phosphoribosyltransferase: upp (LHFGNBLO_002078).
UMP => Uridine. UMP + H2O <=> Uridine + Orthophosphate (R00963, EC 3.1.3.5). Catalysed by 5'/3'-nucleotidase: surE (LHFGNBLO_003511).
Uracil <=> Pseudouridine 5'-phosphate. Uracil + D-Ribose 5-phosphate <=> Pseudouridine 5'-phosphate + H2O (R01055, EC 4.2.1.70). Catalysed by pseudouridylate synthase: LHFGNBLO_004253.
dUMP => dUDP. ATP + dUMP <=> ADP + dUDP (R02098, EC 2.7.4.9). Catalysed by dTMP kinase: tmk.
dUMP => Deoxyuridine. dUMP + H2O <=> Deoxyuridine + Orthophosphate (R02102, EC 3.1.3.5). Catalysed by 5'/3'-nucleotidase: surE.
Deoxyuridine <=> Uracil. Deoxyuridine + Orthophosphate <=> Uracil + 2-Deoxy-D-ribose 1-phosphate (R02484, EC 2.4.2.4). Catalysed by thymidine phosphorylase: deoA (LHFGNBLO_002076).
dTMP => Thymidine. dTMP + H2O <=> Thymidine + Orthophosphate (R01569, EC 3.1.3.5). Catalysed by 5'/3'-nucleotidase: surE.
Thymidine <=> Thymine + 2-Deoxy-D-ribose 1-phosphate. Thymidine + Orthophosphate <=> Thymine + 2-Deoxy-D-ribose 1-phosphate (R01570, EC 2.4.2.4). Catalysed by thymidine phosphorylase: deoA.
dTTP => dTMP. dTTP + H2O <=> dTMP + Diphosphate (R11323, EC 3.6.1.9). Catalysed by nucleoside triphosphate diphosphatase: mazG (LHFGNBLO_003929).
UTP => UMP. UTP + H2O <=> UMP + Diphosphate (R00662, EC 3.6.1.9). Catalysed by nucleoside triphosphate diphosphatase: mazG.
CTP => CMP. CTP + H2O <=> CMP + Diphosphate (R00515, EC 3.6.1.9). Catalysed by nucleoside triphosphate diphosphatase: mazG.
CMP => Cytidine. CMP + H2O <=> Cytidine + Orthophosphate (R00511, EC 3.1.3.5). Catalysed by 5'/3'-nucleotidase: surE.
CMP <=> CDP. ATP + CMP <=> ADP + CDP (R00512, EC 2.7.4.25). Catalysed by CMP/dCMP kinase: cmk (LHFGNBLO_000525).
dCDP <=> dCTP. ATP + dCDP <=> ADP + dCTP (R02326, EC 2.7.4.6). Catalysed by nucleoside-diphosphate kinase: ndk.
dCMP => Deoxycytidine. dCMP + H2O <=> Deoxycytidine + Orthophosphate (R01664, EC 3.1.3.5). Catalysed by 5'/3'-nucleotidase: surE.
dCMP <=> dCDP. ATP + dCMP <=> ADP + dCDP (R01665, EC 2.7.4.25). Catalysed by CMP/dCMP kinase: cmk.
2'-Deoxy-5-hydroxymethylcytidine-5'-diphosphate => 2'-Deoxy-5-hydroxymethylcytidine-5'-triphosphate. 2'-Deoxy-5-hydroxymethylcytidine-5'-diphosphate + ATP <=> 2'-Deoxy-5-hydroxymethylcytidine-5'-triphosphate + ADP (R00139, EC 2.7.4.6). Catalysed by nucleoside-diphosphate kinase: ndk.
Deoxycytidine => Deoxyuridine. Deoxycytidine + H2O <=> Deoxyuridine + Ammonia (R02485, EC 3.5.4.5). Catalysed by cytidine deaminase: cdd (LHFGNBLO_002074).
Cytidine => Uridine. Cytidine + H2O <=> Uridine + Ammonia (R01878, EC 3.5.4.5). Catalysed by cytidine deaminase: cdd.
3'-UMP => Uridine. 3'-UMP + H2O <=> Uridine + Orthophosphate (R01877, EC 3.1.3.6). Catalysed by 5'/3'-nucleotidase: surE.
3'-CMP => Cytidine. 3'-CMP + H2O <=> Cytidine + Orthophosphate (R02370, EC 3.1.3.6). Catalysed by 5'/3'-nucleotidase: surE.

## Modules complete in this genome
Pyrimidine degradation, uracil => beta-alanine, thymine => 3-aminoisobutanoate (M00046)
Pyrimidine ribonucleotide biosynthesis, UMP => UDP/UTP,CDP/CTP (M00052)
